A KEGG organism pathway
Organism: Listeria monocytogenes SLCC2372 (serotype 1/2c) (Prokaryotes > Bacteria > Bacilli > Listeria)
Genes are placed on KEGG's reference pathway by orthology. The organism may not use every step.

Reactions:
Carbamoyl phosphate => Carbamate. ATP + Carbamate <=> ADP + Carbamoyl phosphate (R01395, EC 2.7.2.2). Catalysed by carbamate kinase: arcC (LMOSLCC2372_0039).
Ammonia => L-Glutamine. ATP + L-Glutamate + Ammonia <=> ADP + Orthophosphate + L-Glutamine (R00253, EC 6.3.1.2). Catalysed by glutamine synthetase: glnA (LMOSLCC2372_1360).
L-Glutamate <=> Ammonia. L-Glutamate + NADP+ + H2O <=> 2-Oxoglutarate + Ammonia + NADPH + H+ (R00248, EC 1.4.1.13, 1.4.1.4). Catalysed by glutamate dehydrogenase (NADP+): gdhA (LMOSLCC2372_0569); glutamate synthase (NADPH) large chain: gltB (LMOSLCC2372_1800); glutamate synthase (NADPH) small chain: gltD (LMOSLCC2372_1799).
L-Glutamine => L-Glutamate. 2 L-Glutamate + NADP+ <=> L-Glutamine + 2-Oxoglutarate + NADPH + H+ (R00114, EC 1.4.1.13). Catalysed by glutamate synthase (NADPH) large chain: gltB; glutamate synthase (NADPH) small chain: gltD.
CO2 => HCO3-. HCO3- + H+ <=> CO2 + H2O (R10092, EC 4.2.1.1). Catalysed by carbonic anhydrase: cah (LMOSLCC2372_0821).

This pathway is Nitrogen metabolism - Listeria monocytogenes SLCC2372 (serotype 1/2c).
KEGG pathway lmx00910
Class: Metabolism > Energy metabolism

The biological process of the nitrogen cycle is a complex interplay among different microorganisms catalyzing different reactions, where nitrogen is found in various oxidation states ranging from +5 in nitrate to -3 in ammonia. The core nitrogen cycle involves four reduction pathways and two oxidation pathways. Nitrogen fixation is the process of reducing atmospheric molecular nitrogen to ammonia, a biologically useful reduced form incorporated into amino acids and other vital compounds. The ability of fixing atmospheric nitrogen by the nitrogenase enzyme complex is present in restricted prokaryotes (diazotrophs). The other reduction pathways are assimilatory nitrate reduction and dissimilatory nitrate reduction both for conversion to ammonia, and denitrification. Denitrification is a respiration in which nitrate or nitrite is reduced as a terminal electron acceptor under low oxygen or anoxic conditions, producing gaseous nitrogen compounds (N2, NO and N2O) to the atmosphere. The two oxidation pathways are nitrification and anaerobic ammonium oxidation (anammox). Nitrification is the oxidation of ammonia (NH3) with oxygen into nitrite followed by the oxidation of nitrite into nitrate. The first step is performed by ammonia-oxidizing microorganisms (e.g., Nitrosomonas and Nitrosococcus) and the second step by nitrite-oxidizing microorganisms (e.g., Nitrobacter). Anammox is a biochemical process of oxidizing ammonium (NH4+) into dinitrogen gas (N2) using nitrite as an electron acceptor. It occurs in the anammoxosome, a membrane bound compartment inside the cytoplasm, of anammox bacteria (e.g., Planctomycetes).
